431947.7 (emmamglass/ProbioticsAndWomensHealth): Toluene degradation
Organism: Porphyromonas gingivalis ATCC 33277
4 reactions and 2 genes.
The model file names no subsystems; reactions are grouped by the subsystem or pathway that their identifiers have in BiGG, VMH, KEGG or MetaCyc, so a group may be only a fragment of its pathway.
The model names genes by KEGG entries, such as thc:TCCBUS3UF1_17280. These are probably homologs, not this organism's own genes.

- 2-Chloro-5-methyl-cis-dienelactone + H2O <-> 2-Chloro-5-methylmaleylacetate + H+ in the cytosol. Dienelactone Hydrolase (EC 3.1.1.45), encoded by thc:TCCBUS3UF1_17280.
- 3-Chloro-2-methylmaleylacetate + H+ -> 3-Chloro-2-methyldienelactone + H2O in the cytosol. Dienelactone Hydrolase (EC 3.1.1.45), encoded by thc:TCCBUS3UF1_17280.
- Toluol + NADPH + O2 + H+ -> o-Cresol + H2O + NADP in the cytosol. Toluene,NADPH:oxogen oxidoreductase (2-hydroxylating) (EC 1.14.13.7), encoded by agu:AS4_16410.
- NADPH + O2 + H+ + o-Cresol -> 3-Methylcatechol + H2O + NADP in the cytosol. o-Cresol,NADPH:oxogen oxidoreductase (2-hydroxylating) (EC 1.14.13.7), encoded by agu:AS4_16410.